A KEGG organism pathway
Organism: Staphylococcus aureus subsp. aureus ST228/10497 (MRSA) (Prokaryotes > Bacteria > Bacilli > Staphylococcus) (part 2 of 6)
Projected from a reference pathway through KEGG orthologs, so not all of it need apply to this organism.

[Reaction sequence 19 (genes listed for only part of it)]
Step 3: 4-Imidazolone-5-propanoate <=> N-Formimino-L-glutamate. 4-Imidazolone-5-propanoate + H2O <=> N-Formimino-L-glutamate (R02288, EC 3.5.2.7). Catalysed by imidazolonepropionase: hutI (SAI2T2_1017240).
Step 4: N-Formimino-L-glutamate <=> N-Formyl-L-glutamate. Reaction R02286. No gene is listed for this step.
Step 5: N-Formyl-L-glutamate <=> L-Glutamate. Reaction R00525. No gene is listed for this step.
Alternative to steps 4-5: N-Formimino-L-glutamate <=> L-Glutamate. N-Formimino-L-glutamate + H2O <=> L-Glutamate + Formamide (R02285, EC 3.5.3.8). Catalysed by formiminoglutamase: hutG (SAI2T2_1017280).

[Reaction sequence 20]
Step 1: Glycine + Lipoylprotein <=> [Protein]-S8-aminomethyldihydrolipoyllysine + CO2 (R03425, EC 1.4.4.2). Catalysed by glycine cleavage system P protein (glycine dehydrogenase) subunit 1: gcvPA (SAI2T2_1011170); glycine cleavage system P protein (glycine dehydrogenase) subunit 2: gcvPB (SAI2T2_1011160).
Step 2: [Protein]-S8-aminomethyldihydrolipoyllysine + Tetrahydrofolate <=> Dihydrolipoylprotein + 5,10-Methylenetetrahydrofolate + Ammonia (R04125, EC 2.1.2.10). Catalysed by glycine cleavage system T protein (aminomethyltransferase): gcvT (SAI2T2_1011180).
Step 3: Dihydrolipoylprotein <=> Lipoylprotein. Dihydrolipoylprotein + NAD+ <=> Lipoylprotein + NADH + H+ (R03815, EC 1.8.1.4). Catalysed by dihydrolipoyl dehydrogenase: pdhD, SAI2T2_1011060.
Step 4: From the substrate of step 2: Glycine + Tetrahydrofolate <=> Ammonia + 5,10-Methylenetetrahydrofolate. Glycine + Tetrahydrofolate + NAD+ <=> 5,10-Methylenetetrahydrofolate + Ammonia + CO2 + NADH + H+ (R01221, EC 1.4.1.27). Catalysed by glycine cleavage system P protein (glycine dehydrogenase) subunit 1: gcvPA; glycine cleavage system P protein (glycine dehydrogenase) subunit 2: gcvPB; dihydrolipoyl dehydrogenase: pdhD, SAI2T2_1011060; glycine cleavage system T protein (aminomethyltransferase): gcvT.

[Reaction sequence 21]
Step 1: 3-Methyl-2-oxobutanoic acid + Acetyl-CoA <=> alpha-Isopropylmalate. alpha-Isopropylmalate + CoA <=> Acetyl-CoA + 3-Methyl-2-oxobutanoic acid + H2O (R01213, EC 2.3.3.13). Catalysed by 2-isopropylmalate synthase: SAI2T2_1006870, leuA (SAI2T2_1015120).
Step 2: alpha-Isopropylmalate => (2R,3S)-3-Isopropylmalate. alpha-Isopropylmalate <=> 2-Isopropylmaleate + H2O (R03968, EC 4.2.1.33). Catalysed by 3-isopropylmalate/(R)-2-methylmalate dehydratase large subunit: leuC (SAI2T2_1015140); 3-isopropylmalate/(R)-2-methylmalate dehydratase small subunit: leuD (SAI2T2_1015150). Then: (2R,3S)-3-Isopropylmalate <=> 2-Isopropylmaleate + H2O (R04001, EC 4.2.1.33). Catalysed by 3-isopropylmalate/(R)-2-methylmalate dehydratase large subunit: leuC; 3-isopropylmalate/(R)-2-methylmalate dehydratase small subunit: leuD.
Step 3: (2R,3S)-3-Isopropylmalate <=> 4-Methyl-2-oxopentanoate. (2R,3S)-3-Isopropylmalate + NAD+ <=> (2S)-2-Isopropyl-3-oxosuccinate + NADH + H+ (R04426, EC 1.1.1.85). Catalysed by 3-isopropylmalate dehydrogenase: SAI2T2_1015130. Then: 4-Methyl-2-oxopentanoate + CO2 <=> (2S)-2-Isopropyl-3-oxosuccinate (R01652). Non-enzymatic.

[Reaction sequence 22 (genes listed for only part of it)]
Step 1: Acetyl-CoA <=> Malonyl-CoA. ATP + Acetyl-CoA + HCO3- <=> ADP + Orthophosphate + Malonyl-CoA (R00742, EC 6.4.1.2). Catalysed by acetyl-CoA carboxylase, biotin carboxylase subunit: accC (SAI2T2_1011100), accC_1 (SAI2T2_1011690); acetyl-CoA carboxylase carboxyl transferase subunit alpha: accA (SAI2T2_1012410); acetyl-CoA carboxylase carboxyl transferase subunit beta: accD (SAI2T2_1012420); acetyl-CoA carboxylase biotin carboxyl carrier protein: accB (SAI2T2_1011110).
Step 2: Malonyl-CoA <=> Malonyl-[acyl-carrier protein]. Malonyl-CoA + Acyl-carrier protein <=> CoA + Malonyl-[acyl-carrier protein] (R01626, EC 2.3.1.39). Catalysed by [acyl-carrier-protein] S-malonyltransferase: fabD (SAI2T2_1008790).
Step 3: From the substrate of step 1: Acetyl-CoA <=> Acetyl-[acyl-carrier protein]. Reaction R01624. No gene is listed for this step.
Step 4: Acetyl-[acyl-carrier protein] + Malonyl-[acyl-carrier protein] <=> Acetoacetyl-[acp]. Acetyl-[acyl-carrier protein] + Malonyl-[acyl-carrier protein] <=> Acetoacetyl-[acp] + CO2 + Acyl-carrier protein (R04355, EC 2.3.1.179). Catalysed by 3-oxoacyl-[acyl-carrier-protein] synthase II: SAI2T2_1006920.
Alternative to steps 3-4: Acetyl-CoA + Malonyl-[acyl-carrier protein] <=> Acetoacetyl-[acp]. Acetyl-CoA + Malonyl-[acyl-carrier protein] <=> Acetoacetyl-[acp] + CoA + CO2 (R10707, EC 2.3.1.180). Catalysed by 3-oxoacyl-[acyl-carrier-protein] synthase III: fabH (SAI2T2_1006910).

[Reaction sequence 23]
Step 1: UDP-N-acetyl-alpha-D-glucosamine <=> UDP-2-acetamido-2,6-dideoxy-beta-L-arabino-hexos-4-ulose. UDP-N-acetyl-alpha-D-glucosamine <=> UDP-2-acetamido-2,6-dideoxy-beta-L-arabino-hexos-4-ulose + H2O (R09697, EC 4.2.1.115). Catalysed by UDP-N-acetylglucosamine 4,6-dehydratase: capE (SAI2T2_1001080).
Step 2: UDP-2-acetamido-2,6-dideoxy-beta-L-arabino-hexos-4-ulose <=> UDP-2-acetamido-2,6-dideoxy-beta-L-lyxo-4-hexulose (R12553, EC 1.1.1.367). Catalysed by UDP-2-acetamido-2,6-beta-L-arabino-hexul-4-ose reductase: cap5F (SAI2T2_1001090).
Step 3: UDP-2-acetamido-2,6-dideoxy-beta-L-lyxo-4-hexulose <=> UDP-2-acetamido-2,6-dideoxy-beta-L-talose. UDP-2-acetamido-2,6-dideoxy-beta-L-lyxo-4-hexulose + NADPH + H+ <=> UDP-2-acetamido-2,6-dideoxy-beta-L-talose + NADP+ (R12552, EC 1.1.1.367). Catalysed by UDP-2-acetamido-2,6-beta-L-arabino-hexul-4-ose reductase: cap5F.
Step 4: UDP-2-acetamido-2,6-dideoxy-beta-L-talose <=> UDP-N-acetyl-beta-L-fucosamine (R10676, EC 5.1.3.28). Catalysed by UDP-N-acetyl-L-fucosamine synthase: capG (SAI2T2_1001100).

[Reaction sequence 24]
Step 1: L-Ornithine <=> L-Glutamate 5-semialdehyde. L-Ornithine + 2-Oxoglutarate <=> L-Glutamate 5-semialdehyde + L-Glutamate (R00667, EC 2.6.1.13). Catalysed by ornithine--oxo-acid transaminase: rocD1 (SAI2T2_1001350), rocD (SAI2T2_1006700).
Step 2: L-Glutamate 5-semialdehyde <=> (S)-1-Pyrroline-5-carboxylate. L-Glutamate 5-semialdehyde <=> (S)-1-Pyrroline-5-carboxylate + H2O (R03314). Non-enzymatic.
Step 3: (S)-1-Pyrroline-5-carboxylate <=> L-Proline. L-Proline + NAD+ <=> (S)-1-Pyrroline-5-carboxylate + NADH + H+ (R01248, EC 1.5.1.2). Catalysed by pyrroline-5-carboxylate reductase: SAI2T2_1010930. Alternatively: L-Proline + NADP+ <=> (S)-1-Pyrroline-5-carboxylate + NADPH + H+ (R01251, EC 1.5.1.2). Catalysed by pyrroline-5-carboxylate reductase: SAI2T2_1010930.
Step 4: L-Proline <=> (S)-1-Pyrroline-5-carboxylate. L-Proline + Quinone <=> (S)-1-Pyrroline-5-carboxylate + Hydroquinone (R01253, EC 1.5.5.2). Catalysed by proline dehydrogenase: SAI2T2_1012990.

[Reaction sequence 25]
Step 1: 5-(2-Hydroxyethyl)-4-methylthiazole <=> 4-Methyl-5-(2-phosphooxyethyl)thiazole. ATP + 5-(2-Hydroxyethyl)-4-methylthiazole <=> ADP + 4-Methyl-5-(2-phosphooxyethyl)thiazole (R04448, EC 2.7.1.50). Catalysed by hydroxyethylthiazole kinase: thiM (SAI2T2_1015430).
Step 2: New starting compound: 4-Amino-5-hydroxymethyl-2-methylpyrimidine <=> 4-Amino-2-methyl-5-(phosphooxymethyl)pyrimidine. ATP + 4-Amino-5-hydroxymethyl-2-methylpyrimidine <=> ADP + 4-Amino-2-methyl-5-(phosphooxymethyl)pyrimidine (R03471, EC 2.7.1.49). Catalysed by hydroxymethylpyrimidine/phosphomethylpyrimidine kinase: thiD (SAI2T2_1015440).
Step 3: 4-Amino-2-methyl-5-(phosphooxymethyl)pyrimidine <=> 4-Amino-5-hydroxymethyl-2-methylpyrimidine diphosphate. ATP + 4-Amino-2-methyl-5-(phosphooxymethyl)pyrimidine <=> ADP + 4-Amino-5-hydroxymethyl-2-methylpyrimidine diphosphate (R04509, EC 2.7.4.7). Catalysed by hydroxymethylpyrimidine/phosphomethylpyrimidine kinase: thiD.
Step 4: 4-Amino-5-hydroxymethyl-2-methylpyrimidine diphosphate + 4-Methyl-5-(2-phosphooxyethyl)thiazole <=> Thiamin monophosphate. 4-Amino-5-hydroxymethyl-2-methylpyrimidine diphosphate + 4-Methyl-5-(2-phosphooxyethyl)thiazole <=> Diphosphate + Thiamin monophosphate (R03223, EC 2.5.1.3). Catalysed by thiamine-phosphate pyrophosphorylase: thiE (SAI2T2_1015420).

[Reaction sequence 26]
Step 1: Dimethylallyl diphosphate + Isopentenyl diphosphate <=> Geranyl diphosphate. Dimethylallyl diphosphate + Isopentenyl diphosphate <=> Diphosphate + Geranyl diphosphate (R01658, EC 2.5.1.1). Catalysed by geranylgeranyl diphosphate synthase, type II: ispA (SAI2T2_1011080).
Step 2: Geranyl diphosphate + Isopentenyl diphosphate <=> trans,trans-Farnesyl diphosphate. Geranyl diphosphate + Isopentenyl diphosphate <=> Diphosphate + trans,trans-Farnesyl diphosphate (R02003, EC 2.5.1.10). Catalysed by geranylgeranyl diphosphate synthase, type II: ispA.
Step 3: trans,trans-Farnesyl diphosphate + Isopentenyl diphosphate <=> Geranylgeranyl diphosphate. trans,trans-Farnesyl diphosphate + Isopentenyl diphosphate <=> Diphosphate + Geranylgeranyl diphosphate (R02061, EC 2.5.1.29). Catalysed by geranylgeranyl diphosphate synthase, type II: ispA.

[Reaction sequence 27]
Step 1: alpha-D-Glucose <=> alpha-D-Glucose 6-phosphate. Reaction R01786 (glcK), as in step 1 of reaction sequence 3.
Step 2: alpha-D-Glucose 6-phosphate <=> D-Glucose 1-phosphate. D-Glucose 1-phosphate <=> alpha-D-Glucose 6-phosphate (R00959, EC 5.4.2.2). Catalysed by phosphoglucomutase: SAI2T2_1018560.
Step 3: D-Glucose 1-phosphate <=> UDP-glucose. UTP + D-Glucose 1-phosphate <=> Diphosphate + UDP-glucose (R00289, EC 2.7.7.9). Catalysed by UTP--glucose-1-phosphate uridylyltransferase: gtaB (SAI2T2_1018610).

[Reaction sequence 28]
Step 1: Choline <=> Betaine aldehyde. Choline + Acceptor <=> Betaine aldehyde + Reduced acceptor (R01025, EC 1.1.99.1). Catalysed by choline dehydrogenase: betA (SAI2T2_1019510).
Step 2: Betaine aldehyde <=> Betaine. Betaine aldehyde + NAD+ + H2O <=> Betaine + NADH + 2 H+ (R02565, EC 1.2.1.8). Catalysed by betaine-aldehyde dehydrogenase: gbsA (SAI2T2_1019520). Alternatively: Betaine aldehyde + NADP+ + H2O <=> Betaine + NADPH + 2 H+ (R02566, EC 1.2.1.8). Catalysed by betaine-aldehyde dehydrogenase: gbsA.

[Reaction sequence 29]
Step 1: Pyruvate + Thiamin diphosphate => 2-(alpha-Hydroxyethyl)thiamine diphosphate. Pyruvate + Thiamin diphosphate <=> 2-(alpha-Hydroxyethyl)thiamine diphosphate + CO2 (R00014, EC 1.2.4.1, 2.2.1.6). Catalysed by pyruvate dehydrogenase E1 component subunit alpha: SAI2T2_1007780; pyruvate dehydrogenase E1 component subunit beta: pdhB (SAI2T2_1007790); acetolactate synthase I/II/III large subunit: ilvB (SAI2T2_1015100), SAI2T2_1016440.
Step 2: 2-(alpha-Hydroxyethyl)thiamine diphosphate + Enzyme N6-(lipoyl)lysine <=> [Dihydrolipoyllysine-residue acetyltransferase] S-acetyldihydrolipoyllysine + Thiamin diphosphate (R03270, EC 1.2.4.1). Catalysed by pyruvate dehydrogenase E1 component subunit alpha: SAI2T2_1007780; pyruvate dehydrogenase E1 component subunit beta: pdhB.
Step 3: [Dihydrolipoyllysine-residue acetyltransferase] S-acetyldihydrolipoyllysine => Acetyl-CoA + Enzyme N6-(dihydrolipoyl)lysine. Acetyl-CoA + Enzyme N6-(dihydrolipoyl)lysine <=> CoA + [Dihydrolipoyllysine-residue acetyltransferase] S-acetyldihydrolipoyllysine (R02569, EC 2.3.1.12). Catalysed by pyruvate dehydrogenase E2 component (dihydrolipoyllysine-residue acetyltransferase): pdhC (SAI2T2_1007800).
Alternative to steps 1-3: Pyruvate <=> Acetyl-CoA. Pyruvate + CoA + NAD+ <=> Acetyl-CoA + CO2 + NADH + H+ (R00209, EC 1.2.1.104). Catalysed by pyruvate dehydrogenase E1 component subunit alpha: SAI2T2_1007780; pyruvate dehydrogenase E1 component subunit beta: pdhB; dihydrolipoyl dehydrogenase: pdhD, SAI2T2_1011060; pyruvate dehydrogenase E2 component (dihydrolipoyllysine-residue acetyltransferase): pdhC. Alternatively: 2 Reduced ferredoxin + Acetyl-CoA + CO2 + 2 H+ <=> 2 Oxidized ferredoxin + Pyruvate + CoA (R01196, EC 1.2.7.11). Catalysed by 2-oxoglutarate/2-oxoacid ferredoxin oxidoreductase subunit alpha: SAI2T2_1009290; 2-oxoglutarate/2-oxoacid ferredoxin oxidoreductase subunit beta: SAI2T2_1009300.
Step 4: Enzyme N6-(dihydrolipoyl)lysine <=> Enzyme N6-(lipoyl)lysine. Reaction R07618 (pdhD, SAI2T2_1011060), as in step 6 of reaction sequence 1.

[Reaction sequence 30]
Step 1: Carbamoyl phosphate + L-Ornithine <=> L-Citrulline. Carbamoyl phosphate + L-Ornithine <=> Orthophosphate + L-Citrulline (R01398, EC 2.1.3.3). Catalysed by ornithine carbamoyltransferase: arcB1 (SAI2T2_1008310), argF2 (SAI2T2_1019720).
Step 2: L-Citrulline + L-Aspartate <=> N-(L-Arginino)succinate. ATP + L-Citrulline + L-Aspartate <=> AMP + Diphosphate + N-(L-Arginino)succinate (R01954, EC 6.3.4.5). Catalysed by argininosuccinate synthase: argG (SAI2T2_1006740).
Step 3: N-(L-Arginino)succinate <=> L-Arginine + Fumarate. N-(L-Arginino)succinate <=> Fumarate + L-Arginine (R01086, EC 4.3.2.1). Catalysed by argininosuccinate lyase: argH (SAI2T2_1006730).

[Reaction sequence 31]
Step 1: L-Ornithine <=> D-Ornithine (R00672, EC 5.1.1.12). Catalysed by ornithine racemase: SAI2T2_1016210.
Step 2: D-Ornithine + Citrate <=> N5-Citryl-D-ornithine. D-Ornithine + Citrate + ATP <=> N5-Citryl-D-ornithine + AMP + Diphosphate (R12353, EC 6.3.2.58). Catalysed by D-ornithine---citrate ligase: SAI2T2_1016240.
Step 3: N5-Citryl-D-ornithine + Citrate <=> Staphyloferrin A. N5-Citryl-D-ornithine + Citrate + ATP <=> Staphyloferrin A + AMP + Diphosphate (R12354, EC 6.3.2.57). Catalysed by staphyloferrin A synthase: SAI2T2_1016220.

[Reaction sequence 32]
Step 1: Octanoyl-[acp] <=> [Glycine cleavage system H]-N6-octanoyl-L-lysine. Octanoyl-[acp] + Glycine cleavage system H <=> [Glycine cleavage system H]-N6-octanoyl-L-lysine + Acyl-carrier protein (R12428, EC 2.3.1.181). Catalysed by lipoyl(octanoyl) transferase: lipM (SAI2T2_1011150).
Step 2: [Glycine cleavage system H]-N6-octanoyl-L-lysine <=> Dihydrolipoylprotein. [Glycine cleavage system H]-N6-octanoyl-L-lysine + [Fe-S] cluster scaffold protein carrying a [4Fe-4S]2+ cluster + 2 S-Adenosyl-L-methionine + 2 Reduced [2Fe-2S] ferredoxin + 8 H+ <=> Dihydrolipoylprotein + [Fe-S] cluster scaffold protein + 2 Hydrogen sulfide + 4 Fe2+ + 2 L-Methionine + 2 5'-Deoxyadenosine + 2 Oxidized [2Fe-2S] ferredoxin (R12424, EC 2.8.1.8). Catalysed by lipoyl synthase: lipA (SAI2T2_1006520).
Step 3: Dihydrolipoylprotein <=> Enzyme N6-(dihydrolipoyl)lysine. Dihydrolipoylprotein + Lipoyl-carrier protein E2 <=> Glycine cleavage system H + Enzyme N6-(dihydrolipoyl)lysine (R12432, EC 2.3.1.204). Catalysed by lipoyl-[GcvH]:protein N-lipoyltransferase: lipL (SAI2T2_1004550).

[Reaction sequence 33]
Step 1: L-Histidine <=> D-Histidine (R12313, EC 5.1.1.24). Catalysed by histidine racemase: SAI2T2_1018410.
Step 2: D-Histidine <=> (2S)-2-Amino-4-{[(1R)-1-carboxy-2-(1H-imidazol-4-yl)ethyl]amino}butanoate. S-Adenosyl-L-methionine + D-Histidine <=> (2S)-2-Amino-4-{[(1R)-1-carboxy-2-(1H-imidazol-4-yl)ethyl]amino}butanoate + 5'-Methylthioadenosine (R12341, EC 2.5.1.152). Catalysed by histidine 2-aminobutanoyltransferase: SAI2T2_1018400.
Step 3: (2S)-2-Amino-4-{[(1R)-1-carboxy-2-(1H-imidazol-4-yl)ethyl]amino}butanoate <=> Staphylopine. Staphylopine + NADP+ + H2O <=> (2S)-2-Amino-4-{[(1R)-1-carboxy-2-(1H-imidazol-4-yl)ethyl]amino}butanoate + Pyruvate + NADPH + H+ (R12237, EC 1.5.1.52). Catalysed by staphylopine/pseudopaline/yersinopine dehydrogenase: SAI2T2_1018390.

[Reaction sequence 34]
Step 1: L-Serine <=> O-Acetyl-L-serine. L-Serine + Acetyl-CoA <=> O-Acetyl-L-serine + CoA (R00586, EC 2.3.1.30). Catalysed by serine O-acetyltransferase: cysE (SAI2T2_1004060).
Step 2: O-Acetyl-L-serine + Hydrogen sulfide <=> L-Cysteine. O-Acetyl-L-serine + Hydrogen sulfide <=> L-Cysteine + Acetate (R00897, EC 2.5.1.47). Catalysed by cysteine synthase: cysK (SAI2T2_1003810).

[Reaction sequence 35]
Step 1: Acetyl-CoA <=> Acetyl phosphate. Acetyl-CoA + Orthophosphate <=> CoA + Acetyl phosphate (R00230, EC 2.3.1.8). Catalysed by phosphate acetyltransferase: pta (SAI2T2_1004540).
Step 2: Acetyl phosphate <=> Acetate. ATP + Acetate <=> ADP + Acetyl phosphate (R00315, EC 2.7.2.1). Catalysed by acetate kinase: ackA (SAI2T2_1012510).

[Reaction sequence 36]
Step 1: UDP-N-acetyl-alpha-D-glucosamine <=> UDP-N-acetyl-D-mannosamine (R00420, EC 5.1.3.14). Catalysed by UDP-N-acetylglucosamine 2-epimerase (non-hydrolysing): capP (SAI2T2_1001190), mnaA (SAI2T2_1015550).
Step 2: UDP-N-acetyl-D-mannosamine <=> UDP-N-acetyl-D-mannosaminouronate. UDP-N-acetyl-D-mannosamine + 2 NAD+ + H2O <=> UDP-N-acetyl-D-mannosaminouronate + 2 NADH + 2 H+ (R03317, EC 1.1.1.336). Catalysed by UDP-N-acetyl-D-mannosaminuronic acid dehydrogenase: capO (SAI2T2_1001180).

[Reaction sequence 37]
Step 1: Pyruvate <=> (S)-2-Acetolactate. (S)-2-Acetolactate + CO2 <=> 2 Pyruvate (R00226, EC 2.2.1.6). Catalysed by acetolactate synthase I/II/III large subunit: ilvB, SAI2T2_1016440.
Step 2: (S)-2-Acetolactate <=> 3-Hydroxy-3-methyl-2-oxobutanoic acid (R05071, EC 1.1.1.86). Catalysed by ketol-acid reductoisomerase: ilvC (SAI2T2_1015110).
Step 3: 3-Hydroxy-3-methyl-2-oxobutanoic acid => (R)-2,3-Dihydroxy-3-methylbutanoate. (R)-2,3-Dihydroxy-3-methylbutanoate + NADP+ <=> 3-Hydroxy-3-methyl-2-oxobutanoic acid + NADPH + H+ (R04440, EC 1.1.1.86). Catalysed by ketol-acid reductoisomerase: ilvC.
Alternative to steps 2-3: (S)-2-Acetolactate => (R)-2,3-Dihydroxy-3-methylbutanoate. (R)-2,3-Dihydroxy-3-methylbutanoate + NADP+ <=> (S)-2-Acetolactate + NADPH + H+ (R04439, EC 1.1.1.86). Catalysed by ketol-acid reductoisomerase: ilvC.
Step 4: (R)-2,3-Dihydroxy-3-methylbutanoate <=> 3-Methyl-2-oxobutanoic acid. (R)-2,3-Dihydroxy-3-methylbutanoate <=> 3-Methyl-2-oxobutanoic acid + H2O (R04441, EC 4.2.1.9). Catalysed by dihydroxy-acid dehydratase: ilvD (SAI2T2_1015090).
Step 5: 3-Methyl-2-oxobutanoic acid <=> L-Valine. L-Valine + 2-Oxoglutarate <=> 3-Methyl-2-oxobutanoic acid + L-Glutamate (R01214, EC 2.6.1.42). Catalysed by branched-chain amino acid aminotransferase: ilvE (SAI2T2_1004250).
Step 6: New starting compound: 2-Oxobutanoate <=> (S)-2-Aceto-2-hydroxybutanoate. Pyruvate + 2-Oxobutanoate <=> (S)-2-Aceto-2-hydroxybutanoate + CO2 (R08648, EC 2.2.1.6). Catalysed by acetolactate synthase I/II/III large subunit: ilvB, SAI2T2_1016440.
Step 7: (S)-2-Aceto-2-hydroxybutanoate <=> (R)-3-Hydroxy-3-methyl-2-oxopentanoate (R05069, EC 1.1.1.86). Catalysed by ketol-acid reductoisomerase: ilvC.
Step 8: (R)-3-Hydroxy-3-methyl-2-oxopentanoate => (R)-2,3-Dihydroxy-3-methylpentanoate. (R)-2,3-Dihydroxy-3-methylpentanoate + NADP+ <=> (R)-3-Hydroxy-3-methyl-2-oxopentanoate + NADPH + H+ (R05068, EC 1.1.1.86). Catalysed by ketol-acid reductoisomerase: ilvC.
Step 9: (R)-2,3-Dihydroxy-3-methylpentanoate <=> (S)-3-Methyl-2-oxopentanoic acid. (R)-2,3-Dihydroxy-3-methylpentanoate <=> (S)-3-Methyl-2-oxopentanoic acid + H2O (R05070, EC 4.2.1.9). Catalysed by dihydroxy-acid dehydratase: ilvD.
Step 10: (S)-3-Methyl-2-oxopentanoic acid <=> L-Isoleucine. L-Isoleucine + 2-Oxoglutarate <=> (S)-3-Methyl-2-oxopentanoic acid + L-Glutamate (R02199, EC 2.6.1.42). Catalysed by branched-chain amino acid aminotransferase: ilvE.

[Reaction sequence 38]
Step 1: 5-Phospho-alpha-D-ribose 1-diphosphate + L-Glutamine <=> 5-Phosphoribosylamine. 5-Phosphoribosylamine + Diphosphate + L-Glutamate <=> L-Glutamine + 5-Phospho-alpha-D-ribose 1-diphosphate + H2O (R01072, EC 2.4.2.14). Catalysed by amidophosphoribosyltransferase: SAI2T2_1007600.
Step 2: 5-Phosphoribosylamine <=> 5'-Phosphoribosylglycinamide. ATP + 5-Phosphoribosylamine + Glycine <=> ADP + Orthophosphate + 5'-Phosphoribosylglycinamide (R04144, EC 6.3.4.13). Catalysed by phosphoribosylamine---glycine ligase: SAI2T2_1007640.
Step 3: 5'-Phosphoribosylglycinamide <=> 5'-Phosphoribosyl-N-formylglycinamide. 10-Formyltetrahydrofolate + 5'-Phosphoribosylglycinamide <=> Tetrahydrofolate + 5'-Phosphoribosyl-N-formylglycinamide (R04325, EC 2.1.2.2). Catalysed by phosphoribosylglycinamide formyltransferase 1: purN (SAI2T2_1007620).
Step 4: 5'-Phosphoribosyl-N-formylglycinamide <=> 2-(Formamido)-N1-(5'-phosphoribosyl)acetamidine. ATP + 5'-Phosphoribosyl-N-formylglycinamide + L-Glutamine + H2O <=> ADP + Orthophosphate + 2-(Formamido)-N1-(5'-phosphoribosyl)acetamidine + L-Glutamate (R04463, EC 6.3.5.3). Catalysed by phosphoribosylformylglycinamidine synthase subunit PurQ / glutaminase: purQ (SAI2T2_1007580); phosphoribosylformylglycinamidine synthase subunit PurL: purL (SAI2T2_1007590).
Step 5: 2-(Formamido)-N1-(5'-phosphoribosyl)acetamidine <=> Aminoimidazole ribotide. ATP + 2-(Formamido)-N1-(5'-phosphoribosyl)acetamidine <=> ADP + Orthophosphate + Aminoimidazole ribotide (R04208, EC 6.3.3.1). Catalysed by phosphoribosylformylglycinamidine cyclo-ligase: purM (SAI2T2_1007610).
Step 6: Aminoimidazole ribotide <=> 5-Carboxyamino-1-(5-phospho-D-ribosyl)imidazole. ATP + Aminoimidazole ribotide + HCO3- <=> ADP + Orthophosphate + 5-Carboxyamino-1-(5-phospho-D-ribosyl)imidazole (R07404, EC 6.3.4.18). Catalysed by 5-(carboxyamino)imidazole ribonucleotide synthase: SAI2T2_1007560.
Step 7: 5-Carboxyamino-1-(5-phospho-D-ribosyl)imidazole <=> 1-(5-Phospho-D-ribosyl)-5-amino-4-imidazolecarboxylate (R07405, EC 5.4.99.18). Catalysed by 5-(carboxyamino)imidazole ribonucleotide mutase: SAI2T2_1007550.
Step 8: 1-(5-Phospho-D-ribosyl)-5-amino-4-imidazolecarboxylate <=> 1-(5'-Phosphoribosyl)-5-amino-4-(N-succinocarboxamide)-imidazole. ATP + 1-(5-Phospho-D-ribosyl)-5-amino-4-imidazolecarboxylate + L-Aspartate <=> ADP + Orthophosphate + 1-(5'-Phosphoribosyl)-5-amino-4-(N-succinocarboxamide)-imidazole (R04591, EC 6.3.2.6). Catalysed by phosphoribosylaminoimidazole-succinocarboxamide synthase: purC (SAI2T2_1007570).
Step 9: 1-(5'-Phosphoribosyl)-5-amino-4-(N-succinocarboxamide)-imidazole <=> 1-(5'-Phosphoribosyl)-5-amino-4-imidazolecarboxamide. 1-(5'-Phosphoribosyl)-5-amino-4-(N-succinocarboxamide)-imidazole <=> Fumarate + 1-(5'-Phosphoribosyl)-5-amino-4-imidazolecarboxamide (R04559, EC 4.3.2.2). Catalysed by adenylosuccinate lyase: purB.
Step 10: 1-(5'-Phosphoribosyl)-5-amino-4-imidazolecarboxamide <=> 1-(5'-Phosphoribosyl)-5-formamido-4-imidazolecarboxamide. 10-Formyltetrahydrofolate + 1-(5'-Phosphoribosyl)-5-amino-4-imidazolecarboxamide <=> Tetrahydrofolate + 1-(5'-Phosphoribosyl)-5-formamido-4-imidazolecarboxamide (R04560, EC 2.1.2.3). Catalysed by phosphoribosylaminoimidazolecarboxamide formyltransferase / IMP cyclohydrolase: purH (SAI2T2_1007630).
Step 11: 1-(5'-Phosphoribosyl)-5-formamido-4-imidazolecarboxamide <=> IMP. IMP + H2O <=> 1-(5'-Phosphoribosyl)-5-formamido-4-imidazolecarboxamide (R01127, EC 3.5.4.10). Catalysed by phosphoribosylaminoimidazolecarboxamide formyltransferase / IMP cyclohydrolase: purH.

[Reaction sequence 39 (genes listed for only part of it)]
Step 1: GTP <=> Formamidopyrimidine nucleoside triphosphate. GTP + H2O <=> Formamidopyrimidine nucleoside triphosphate (R00428, EC 3.5.4.16). Catalysed by GTP cyclohydrolase IB: folE2 (SAI2T2_1004390).
Step 2: Formamidopyrimidine nucleoside triphosphate <=> 2,5-Diaminopyrimidine nucleoside triphosphate. Formamidopyrimidine nucleoside triphosphate + H2O <=> 2,5-Diaminopyrimidine nucleoside triphosphate + Formate (R05046, EC 3.5.4.16). Catalysed by GTP cyclohydrolase IB: folE2.
Step 3: 2,5-Diaminopyrimidine nucleoside triphosphate <=> 2,5-Diamino-6-(5'-triphosphoryl-3',4'-trihydroxy-2'-oxopentyl)-amino-4-oxopyrimidine (R05048, EC 3.5.4.16). Catalysed by GTP cyclohydrolase IB: folE2.
Step 4: 2,5-Diamino-6-(5'-triphosphoryl-3',4'-trihydroxy-2'-oxopentyl)-amino-4-oxopyrimidine <=> 7,8-Dihydroneopterin 3'-triphosphate. 7,8-Dihydroneopterin 3'-triphosphate + H2O <=> 2,5-Diamino-6-(5'-triphosphoryl-3',4'-trihydroxy-2'-oxopentyl)-amino-4-oxopyrimidine (R04639, EC 3.5.4.16). Catalysed by GTP cyclohydrolase IB: folE2.
Step 5: 7,8-Dihydroneopterin 3'-triphosphate <=> Dihydroneopterin phosphate. Reaction R04638. No gene is listed for this step.
Step 6: Dihydroneopterin phosphate <=> 7,8-Dihydroneopterin. Reaction R04621. No gene is listed for this step.
Alternative to steps 5-6: 7,8-Dihydroneopterin 3'-triphosphate <=> 7,8-Dihydroneopterin. 7,8-Dihydroneopterin 3'-triphosphate + 3 H2O <=> 7,8-Dihydroneopterin + 3 Orthophosphate (R04620, EC 3.1.3.1). Catalysed by alkaline phosphatase: phoB (SAI2T2_1019650).
Step 7: 7,8-Dihydroneopterin <=> 6-(Hydroxymethyl)-7,8-dihydropterin. Reaction R03504. No gene is listed for this step.
Step 8: 6-(Hydroxymethyl)-7,8-dihydropterin <=> 6-Hydroxymethyl-7,8-dihydropterin diphosphate. Reaction R03503. No gene is listed for this step.
Step 9: From the product of step 7: 6-(Hydroxymethyl)-7,8-dihydropterin <=> Dihydropteroate. 6-(Hydroxymethyl)-7,8-dihydropterin + 4-Aminobenzoate <=> Dihydropteroate + H2O (R03066, EC 2.5.1.15). Catalysed by dihydropteroate synthase: SAI2T2_1003820.
Step 10: From the product of step 8: 6-Hydroxymethyl-7,8-dihydropterin diphosphate <=> Dihydropteroate. 6-Hydroxymethyl-7,8-dihydropterin diphosphate + 4-Aminobenzoate <=> Diphosphate + Dihydropteroate (R03067, EC 2.5.1.15). Catalysed by dihydropteroate synthase: SAI2T2_1003820.
Step 11: Dihydropteroate <=> Dihydrofolate. ATP + Dihydropteroate + L-Glutamate <=> ADP + Orthophosphate + Dihydrofolate (R02237, EC 6.3.2.12, 6.3.2.17). Catalysed by dihydrofolate synthase / folylpolyglutamate synthase: folC (SAI2T2_1012070).
Step 12: Dihydrofolate <=> Tetrahydrofolate. Tetrahydrofolate + NAD+ <=> Dihydrofolate + NADH + H+ (R00936, EC 1.5.1.3). Catalysed by dihydrofolate reductase: SAI2T2_1010330. Alternatively: Tetrahydrofolate + NADP+ <=> Dihydrofolate + NADPH + H+ (R00939, EC 1.5.1.3). Catalysed by dihydrofolate reductase: SAI2T2_1010330.

[Reaction sequence 40 (genes listed for only part of it)]
Step 1: 5-Phospho-alpha-D-ribose 1-diphosphate <=> 1-(5-Phospho-D-ribosyl)-ATP. 1-(5-Phospho-D-ribosyl)-ATP + Diphosphate <=> ATP + 5-Phospho-alpha-D-ribose 1-diphosphate (R01071, EC 2.4.2.17). Catalysed by ATP phosphoribosyltransferase: hisG (SAI2T2_1020120).
Step 2: 1-(5-Phospho-D-ribosyl)-ATP <=> Phosphoribosyl-AMP. 1-(5-Phospho-D-ribosyl)-ATP + H2O <=> Phosphoribosyl-AMP + Diphosphate (R04035, EC 3.6.1.31). Catalysed by phosphoribosyl-AMP cyclohydrolase / phosphoribosyl-ATP pyrophosphohydrolase: SAI2T2_1020050.
Step 3: Phosphoribosyl-AMP <=> 5-(5-Phospho-D-ribosylaminoformimino)-1-(5-phosphoribosyl)-imidazole-4-carboxamide. Phosphoribosyl-AMP + H2O <=> 5-(5-Phospho-D-ribosylaminoformimino)-1-(5-phosphoribosyl)-imidazole-4-carboxamide (R04037, EC 3.5.4.19). Catalysed by phosphoribosyl-AMP cyclohydrolase / phosphoribosyl-ATP pyrophosphohydrolase: SAI2T2_1020050.
Step 4: 5-(5-Phospho-D-ribosylaminoformimino)-1-(5-phosphoribosyl)-imidazole-4-carboxamide <=> N-(5'-Phospho-D-1'-ribulosylformimino)-5-amino-1-(5''-phospho-D-ribosyl)-4-imidazolecarboxamide (R04640, EC 5.3.1.16). Catalysed by phosphoribosylformimino-5-aminoimidazole carboxamide ribotide isomerase: hisA (SAI2T2_1020070).
Step 5: N-(5'-Phospho-D-1'-ribulosylformimino)-5-amino-1-(5''-phospho-D-ribosyl)-4-imidazolecarboxamide <=> D-erythro-1-(Imidazol-4-yl)glycerol 3-phosphate. N-(5'-Phospho-D-1'-ribulosylformimino)-5-amino-1-(5''-phospho-D-ribosyl)-4-imidazolecarboxamide + L-Glutamine <=> D-erythro-1-(Imidazol-4-yl)glycerol 3-phosphate + 1-(5'-Phosphoribosyl)-5-amino-4-imidazolecarboxamide + L-Glutamate (R04558, EC 4.3.2.10). Catalysed by imidazole glycerol-phosphate synthase subunit HisF: hisF (SAI2T2_1020060); imidazole glycerol-phosphate synthase subunit HisH: hisH (SAI2T2_1020080).
Step 6: D-erythro-1-(Imidazol-4-yl)glycerol 3-phosphate <=> 3-(Imidazol-4-yl)-2-oxopropyl phosphate. D-erythro-1-(Imidazol-4-yl)glycerol 3-phosphate <=> 3-(Imidazol-4-yl)-2-oxopropyl phosphate + H2O (R03457, EC 4.2.1.19). Catalysed by imidazoleglycerol-phosphate dehydratase: hisB (SAI2T2_1020090).
Step 7: 3-(Imidazol-4-yl)-2-oxopropyl phosphate <=> L-Histidinol phosphate. L-Histidinol phosphate + 2-Oxoglutarate <=> 3-(Imidazol-4-yl)-2-oxopropyl phosphate + L-Glutamate (R03243, EC 2.6.1.9). Catalysed by histidinol-phosphate aminotransferase: hisC2 (SAI2T2_1005630), SAI2T2_1020100.
Step 8: L-Histidinol phosphate <=> L-Histidinol. Reaction R03013. No gene is listed for this step.
Step 9: L-Histidinol <=> L-Histidinal. L-Histidinol + NAD+ <=> L-Histidinal + NADH + H+ (R03012, EC 1.1.1.23). Catalysed by histidinol dehydrogenase: hisD (SAI2T2_1020110).
Step 10: L-Histidinal <=> L-Histidine. L-Histidinal + H2O + NAD+ <=> L-Histidine + NADH + H+ (R01163, EC 1.1.1.23). Catalysed by histidinol dehydrogenase: hisD.

[Reaction sequence 41 (genes listed for only part of it)]
Step 1: L-Glutamate <=> L-Glutamyl-tRNA(Glu). tRNA(Glu) + L-Glutamate + ATP <=> L-Glutamyl-tRNA(Glu) + Diphosphate + AMP (R05578, EC 6.1.1.24). Catalysed by nondiscriminating glutamyl-tRNA synthetase: gltX (SAI2T2_1004050).
Step 2: L-Glutamyl-tRNA(Glu) <=> (S)-4-Amino-5-oxopentanoate. Reaction R04109 (hemA), as in step 1 of reaction sequence 6.
Step 3: (S)-4-Amino-5-oxopentanoate <=> 5-Aminolevulinate. Reaction R02272 (hemL), as in step 2 of reaction sequence 6.
Step 4: 5-Aminolevulinate <=> Porphobilinogen. Reaction R00036 (hemB), as in step 3 of reaction sequence 6.
Step 5: Porphobilinogen <=> Hydroxymethylbilane. Reaction R00084 (hemC), as in step 4 of reaction sequence 6.
Step 6: Hydroxymethylbilane <=> Uroporphyrinogen III. Reaction R03165 (hemD), as in step 5 of reaction sequence 6.
Step 7: Uroporphyrinogen III <=> Coproporphyrinogen III. Reaction R03197 (hemE), as in step 6 of reaction sequence 6.
Step 8: Coproporphyrinogen III <=> Protoporphyrinogen IX. Reaction R03220 or R06895. No gene is listed for this step.
Step 9: Protoporphyrinogen IX <=> Protoporphyrin. Protoporphyrinogen IX + 3 Oxygen <=> Protoporphyrin + 3 Hydrogen peroxide (R03222, EC 1.3.3.4). Catalysed by protoporphyrinogen/coproporphyrinogen III oxidase: hemY.
Step 10: Protoporphyrin <=> Heme. Protoporphyrin + Fe2+ <=> Heme + 2 H+ (R00310, EC 4.98.1.1). Catalysed by protoporphyrin/coproporphyrin ferrochelatase: hemH.

[Reaction sequence 42]
Step 1: GTP <=> 2,5-Diamino-6-(5-phospho-D-ribosylamino)pyrimidin-4(3H)-one. GTP + 4 H2O <=> Formate + 2,5-Diamino-6-(5-phospho-D-ribosylamino)pyrimidin-4(3H)-one + 2 Orthophosphate (R00425, EC 3.5.4.25). Catalysed by 3,4-dihydroxy 2-butanone 4-phosphate synthase / GTP cyclohydrolase II: SAI2T2_1013000.
Step 2: 2,5-Diamino-6-(5-phospho-D-ribosylamino)pyrimidin-4(3H)-one <=> 5-Amino-6-(5'-phosphoribosylamino)uracil. 2,5-Diamino-6-(5-phospho-D-ribosylamino)pyrimidin-4(3H)-one + H2O <=> 5-Amino-6-(5'-phosphoribosylamino)uracil + Ammonia (R03459, EC 3.5.4.26). Catalysed by diaminohydroxyphosphoribosylaminopyrimidine deaminase / 5-amino-6-(5-phosphoribosylamino)uracil reductase: ribD (SAI2T2_1013020).

This pathway is Metabolic pathways - Staphylococcus aureus subsp. aureus ST228/10497 (MRSA).
KEGG pathway sauj01100
